Ecoli_core_model (mpgerstl/tEFMA): Oxidative Phosphorylation
Organism: Escherichia coli str. K-12 substr. MG1655
10 reactions and 39 genes.

- AMP + ATP <-> 2 ADP in the cytoplasm. adenylate kinase (EC 2.7.4.3), encoded by adk.
- ATP + H2O -> ADP + H + Phosphate in the cytoplasm. ATP maintenance requirement (EC 3.6.1.15, 3.6.1.3, 3.6.1.5), no gene assigned.
- ADP [cytoplasm] + 4 H [extracellular] + Phosphate [cytoplasm] <-> ATP [cytoplasm] + H2O [cytoplasm] + 3 H [cytoplasm]. ATP synthase (four protons for one ATP) (EC 3.6.3.14), encoded by ((atpF and atpE and atpB) and (atpC and atpD and atpG and atpA and atpH)) or ((atpF and atpE and atpB) and (atpC and atpD and atpG and atpA and atpH) and atpI).
- 2 H [cytoplasm] + 0.5 O2 [cytoplasm] + Ubiquinol-8 [cytoplasm] -> H2O [cytoplasm] + 2 H [extracellular] + Ubiquinone-8 [cytoplasm]. cytochrome oxidase bd (ubiquinol-8: 2 protons), encoded by (appC and appB) or (cydA and cydB).
- Fumarate + Ubiquinol-8 -> Ubiquinone-8 + Succinate in the cytoplasm. fumarate reductase, encoded by frdD and frdC and frdB and frdA.
- Ubiquinone-8 + Succinate -> Fumarate + Ubiquinol-8 in the cytoplasm. succinate dehydrogenase (irreversible), encoded by sdhC and sdhD and sdhA and sdhB.
- 4 H [cytoplasm] + Nicotinamide-adenine-dinucleotide-reduced [cytoplasm] + Ubiquinone-8 [cytoplasm] -> 3 H [extracellular] + Nicotinamide-adenine-dinucleotide [cytoplasm] + Ubiquinol-8 [cytoplasm]. NADH dehydrogenase (ubiquinone-8 & 3 protons) (EC 1.6.5.3), encoded by nuoN and nuoM and nuoL and nuoK and nuoJ and nuoI and nuoH and nuoG and nuoF and nuoE and nuoC and nuoB and nuoA.
- Nicotinamide-adenine-dinucleotide + Nicotinamide-adenine-dinucleotide-phosphate-reduced -> Nicotinamide-adenine-dinucleotide-reduced + Nicotinamide-adenine-dinucleotide-phosphate in the cytoplasm. NAD transhydrogenase (EC 1.6.1.1, 1.6.1.2, 1.6.1.3), encoded by sthA or (pntB and pntA).
- 2 H [extracellular] + Nicotinamide-adenine-dinucleotide-reduced [cytoplasm] + Nicotinamide-adenine-dinucleotide-phosphate [cytoplasm] -> 2 H [cytoplasm] + Nicotinamide-adenine-dinucleotide [cytoplasm] + Nicotinamide-adenine-dinucleotide-phosphate-reduced [cytoplasm]. NAD(P) transhydrogenase (EC 1.6.1.1), encoded by pntB and pntA.
- H + Nicotinamide-adenine-dinucleotide-phosphate-reduced + Oxidized_thioredoxin -> Nicotinamide-adenine-dinucleotide-phosphate + Reduced_thioredoxin in the cytoplasm. thioredoxin reductase NADPH (EC 1.8.1.9), encoded by trxB.

Genes: adk, atpF, atpE, atpB, atpC, atpD, atpG, atpA, atpH, atpI, appC, appB, cydA, cydB, frdD, frdC, frdB, frdA, nuoN, nuoM, nuoL, nuoK, nuoJ, nuoI, nuoH, nuoG, nuoF, nuoE, nuoC, nuoB, nuoA, sthA, pntB, pntA, sdhC, sdhD, sdhA, sdhB, trxB